Organism: Homo sapiens
Category: Metabolic

## Summary
A triglyceride (TG, triacylglycerol, TAG, or triacylglyceride) is an ester derived from glycerol and three fatty acids. Triglycerides are the main constituents of body fat in humans and other animals, as well as vegetable fat. They are also present in the blood to enable the bidirectional transference of adipose fat and blood glucose from the liver, and are a major component of human skin oils. (Wikipedia) De novo biosynthesis of triglycerides is also known as the phosphatidic acid pathway, and it is mainly associated with the liver and adipose tissue. All membrane-localized enzymes are coloured dark green in the image. First, dihydroxyacetone phosphate (or glycerone phosphate) from glycolysis is used by the cytosolic enzyme glycerol-3-phosphate dehydrogenase [NAD(+)] to synthesize sn-glycerol 3-phosphate. Second, the mitochondrial outer membrane enzyme glycerol-3-phosphate acyltransferase esterifies an acyl-group to the sn-1 position of sn-glycerol 3-phosphate to form 1-acyl-sn-glycerol 3-phosphate (lysophosphatidic acid or LPA). The next three steps are localized to the endoplasmic reticulum membrane. The enzyme 1-acyl-sn-glycerol-3-phosphate acyltransferase converts LPA into phosphatidic acid (1,2-diacyl-sn-glycerol 3-phosphate) by esterifying an acyl-group to the sn-2 position of the glycerol backbone. Next, magnesium-dependent phosphatidate phosphatase catalyzes the conversion of phosphatidic acid into diacylglycerol. Last, the enzyme diacylglycerol O-acyltransferase synthesizes triacylglycerol from diacylglycerol and a fatty acyl-CoA.

## Steps
1. NADH + Dihydroxyacetone phosphate + Hydrogen Ion => NAD + Glycerol 3-phosphate; catalysed by Glycerol-3-phosphate dehydrogenase [NAD(+)], cytoplasmic (GPD1)
2. Myristoleoyl-CoA + Glycerol 3-phosphate => Coenzyme A + LPA(14:1(9Z)/0:0); catalysed by Glycerol-3-phosphate acyltransferase 1, mitochondrial (GPAM)
3. Nervonoyl-CoA + LPA(14:1(9Z)/0:0) => Coenzyme A + PA(14:1(9Z)/24:1(15Z)); catalysed by 1-acyl-sn-glycerol-3-phosphate acyltransferase alpha (AGPAT1)
4. Water + PA(14:1(9Z)/24:1(15Z)) => DG(14:1(9Z)/24:1(15Z)/0:0) + Phosphate; catalysed by Phosphatidate phosphatase LPIN1 (LPIN1)
5. DG(14:1(9Z)/24:1(15Z)/0:0) + Stearidonoyl-CoA => Coenzyme A + TG(14:1(9Z)/24:1(15Z)/18:4(6Z,9Z,12Z,15Z)); catalysed by Diacylglycerol O-acyltransferase 1 (DGAT1)

## Linked pathways
Glycolysis via Dihydroxyacetone phosphate

## Proteins
Glycerol-3-phosphate acyltransferase 1, mitochondrial (GPAM, Q9HCL2); Glycerol-3-phosphate dehydrogenase [NAD(+)], cytoplasmic (GPD1, P21695); 1-acyl-sn-glycerol-3-phosphate acyltransferase alpha (AGPAT1, Q99943); Diacylglycerol O-acyltransferase 1 (DGAT1, O75907); Phosphatidate phosphatase LPIN1 (LPIN1, Q14693)

## Metabolites
Coenzyme A; DG(14:1(9Z)/24:1(15Z)/0:0); Dihydroxyacetone phosphate; Glycerol 3-phosphate; Hydrogen Ion; LPA(14:1(9Z)/0:0); Myristoleoyl-CoA; NAD; NADH; Nervonoyl-CoA; PA(14:1(9Z)/24:1(15Z)); Phosphate; Stearidonoyl-CoA; TG(14:1(9Z)/24:1(15Z)/18:4(6Z,9Z,12Z,15Z)); Water

## References
PMID 18238778, PMID 21873652, PMID 16214399, PMID 8944226, PMID 24549054, PMID 7772607, PMID 14702039, PMID 17974005

Pathway: De Novo Triacylglycerol Biosynthesis TG(14:1(9Z)/24:1(15Z)/18:4(6Z,9Z,12Z,15Z)) (SMP0020934, PW021809)